Purine synthesis in Escherichia coli 541 15
Subsystem of AGORA2 Escherichia coli 541 15, a genome-scale metabolic model of Escherichia coli 541 15, version 2.01. It holds 13 reactions and 15 genes.

1. adenylsuccinate lyase (ADSL1r), EC 4.3.2.2
   N6-(1,2-Dicarboxyethyl)-AMP <-> AMP + Fumarate  (cytosol)
   Genes: (WP_000423729.1 or EC54115_RS04850) or (WP_000423729.1 or EC54115_RS04850)
   Rhea 16856; KEGG R01083; MetaNetX MNXR95493

2. adenylosuccinate lyase (ADSL2r), EC 4.3.2.2
   (S)-2-[5-Amino-1-(5-phospho-D-ribosyl)imidazole-4-carboxamido]succinate <-> 5-Amino-1-(5-Phospho-D-ribosyl)imidazole-4-carboxamide + Fumarate  (cytosol)
   Genes: (WP_000423729.1 or EC54115_RS04850) or (WP_000423729.1 or EC54115_RS04850)
   MetaNetX MNXR95494

3. Phosphoribosylaminoimidazolecarboxamide Formyltransferase (AICART), EC 2.1.2.3
   10-Formyltetrahydrofolate + 5-Amino-1-(5-Phospho-D-ribosyl)imidazole-4-carboxamide <-> 5-Formamido-1-(5-phospho-D-ribosyl)imidazole-4-carboxamide + 5,6,7,8-Tetrahydrofolate  (cytosol)
   Genes: 752785.3.1950_12.peg
   Rhea 22195; KEGG R04560; MetaNetX MNXR95639

4. IMP Cyclohydrolase (IMPC), EC 2.1.2.3, 3.5.4.10
   H2O + IMP <-> 5-Formamido-1-(5-phospho-D-ribosyl)imidazole-4-carboxamide  (cytosol)
   Genes: 752785.3.1950_12.peg
   Rhea 18448; KEGG R01127; MetaNetX MNXR100783

5. Glutamine Phosphoribosyldiphosphate Amidotransferase (GLUPRT), EC 2.4.2.14
   L-glutamine + H2O + 5-Phospho-alpha-D-ribose 1-diphosphate -> L-glutamate + Diphosphate + 5-Phospho-beta-D-ribosylamine  (cytosol)
   Genes: 752785.3.1698.peg
   Rhea 14908; KEGG R01072; MetaNetX MNXR100287

6. phosphoribosylglycinamide synthetase (PRAGS), EC 6.3.4.13
   ATP + Glycine + 5-Phospho-beta-D-ribosylamine -> ADP + N1-(5-Phospho-D-ribosyl)glycinamide + H+ + phosphate  (cytosol)
   Genes: 752785.3.1949.peg
   MetaNetX MNXR69784

7. phosphoribosylglycinamide formyltransferase, irreversible (GARFTi), EC 2.1.2.2
   10-Formyltetrahydrofolate + N1-(5-Phospho-D-ribosyl)glycinamide -> N2-Formyl-N1-(5-phospho-D-ribosyl)glycinamide + H+ + 5,6,7,8-Tetrahydrofolate  (cytosol)
   Genes: 752785.3.1544_3.peg or 752785.3.2193_4.peg
   MetaNetX MNXR2551

8. Phosphoribosylformylglycinamidine Synthase (PRFGS), EC 6.3.5.3
   ATP + N2-Formyl-N1-(5-phospho-D-ribosyl)glycinamide + L-glutamine + H2O -> ADP + 2-(Formamido)-N1-(5-phospho-D-ribosyl)acetamidine + L-glutamate + H+ + phosphate  (cytosol)
   Genes: 752785.3.271_5_6.peg or 752785.3.271_5_6.peg
   MetaNetX MNXR103165

9. phosphoribosylaminoimidazole synthase (PRAIS), EC 6.3.3.1
   ATP + 2-(Formamido)-N1-(5-phospho-D-ribosyl)acetamidine -> ADP + 5-amino-1-(5-phospho-D-ribosyl)imidazole + 2 H+ + phosphate  (cytosol)
   Genes: 752785.3.1545_8.peg
   MetaNetX MNXR103157

10. Phosphoribosylaminoimidazole carboxylase (AIRC4), EC 4.1.1.21
   5-amino-1-(5-phospho-D-ribosyl)imidazole + ATP + Bicarbonate -> 5-amino-1-(5-phospho-D-ribosyl)imidazole-4-carboxylate + ADP + H+ + phosphate  (cytosol)
   Genes: 752785.3.2869_9.peg or 752785.3.2870_22.peg
   MetaNetX MNXR79878

11. phosphoribosylaminoimidazolesuccinocarboxamide synthase (PRASCSi), EC 6.3.2.6
   5-amino-1-(5-phospho-D-ribosyl)imidazole-4-carboxylate + L-aspartate + ATP -> (S)-2-[5-Amino-1-(5-phospho-D-ribosyl)imidazole-4-carboxamido]succinate + ADP + H+ + phosphate  (cytosol)
   Genes: 752785.3.1572_10.peg
   MetaNetX MNXR103158

12. GAR transformylase-T (GART), EC 2.1.2.-
   ATP + Formate + N1-(5-Phospho-D-ribosyl)glycinamide -> ADP + N2-Formyl-N1-(5-phospho-D-ribosyl)glycinamide + H+ + phosphate  (cytosol)
   Genes: WP_000173479.1 or EC54115_RS13330
   MetaNetX MNXR2552

13. Insosine Kinase (INSK), EC 2.7.1.73
   ATP + Inosine -> ADP + H+ + IMP  (cytosol)
   Genes: EC54115_RS15300
   Rhea 21143; KEGG R01131; MetaNetX MNXR100845